A KEGG organism pathway
Organism: Burkholderia mallei NCTC 10229 (Prokaryotes > Bacteria > Betaproteobacteria > Burkholderia) (part 2 of 3)
Genes are placed on KEGG's reference pathway by orthology. The organism may not use every step.

Further reactions:
* Glycine <=> L-Serine. 5,10-Methylenetetrahydrofolate + Glycine + H2O <=> Tetrahydrofolate + L-Serine (R00945, EC 2.1.2.1). Catalysed by glycine hydroxymethyltransferase: glyA_2 (BMA10229_1006), glyA_1 (BMA10229_A2668).
* Hydroxypyruvate <=> D-Glycerate. D-Glycerate + NAD+ <=> Hydroxypyruvate + NADH + H+ (R01388, EC 1.1.1.81). Catalysed by glyoxylate/hydroxypyruvate/2-ketogluconate reductase: gyaR (BMA10229_A2784).
* D-Glycerate <=> 2-Phospho-D-glycerate. D-Glycerate + ATP <=> 2-Phospho-D-glycerate + ADP (R08572, EC 2.7.1.165). Catalysed by glycerate 2-kinase: glxK (BMA10229_A3344).
* 2-Phospho-D-glycerate <=> Phosphoenolpyruvate. 2-Phospho-D-glycerate <=> Phosphoenolpyruvate + H2O (R00658, EC 4.2.1.11). Catalysed by enolase 1/2/3: eno (BMA10229_A3125).
* trans-Cinnamate <=> cis-3-(3-Carboxyethenyl)-3,5-cyclohexadiene-1,2-diol. trans-Cinnamate + Oxygen + NADH + H+ <=> cis-3-(3-Carboxyethenyl)-3,5-cyclohexadiene-1,2-diol + NAD+ (R06783, EC 1.14.12.19). Catalysed by 3-phenylpropionate/trans-cinnamate dioxygenase ferredoxin reductase component: BMA10229_0585; 3-phenylpropionate/trans-cinnamate dioxygenase ferredoxin component: BMA10229_0597.
* trans-3-Hydroxycinnamate <=> trans-2,3-Dihydroxycinnamate. trans-3-Hydroxycinnamate + Oxygen + NADH + H+ <=> trans-2,3-Dihydroxycinnamate + H2O + NAD+ (R06787, EC 1.14.13.127). Catalysed by 3-(3-hydroxy-phenyl)propionate hydroxylase: BMA10229_A2685.
* p-Tolualdehyde <=> Toluate. p-Tolualdehyde + NADP+ + H2O <=> Toluate + NADPH + H+ (R05289, EC 1.2.1.28). Catalysed by benzaldehyde dehydrogenase (NAD): BMA10229_A2481.
* 2-Methylbenzaldehyde <=> o-Toluate. 2-Methylbenzaldehyde + NADP+ + H2O <=> o-Toluate + NADPH + H+ (R05663, EC 1.2.1.28). Catalysed by benzaldehyde dehydrogenase (NAD): BMA10229_A2481.
* 3-Methylbenzaldehyde <=> m-Methylbenzoate. 3-Methylbenzaldehyde + NADP+ + H2O <=> m-Methylbenzoate + NADPH + H+ (R05664, EC 1.2.1.28). Catalysed by benzaldehyde dehydrogenase (NAD): BMA10229_A2481.
* Phenylacetic acid <=> Phenylacetyl-CoA. ATP + Phenylacetic acid + CoA <=> AMP + Diphosphate + Phenylacetyl-CoA (R02539, EC 6.2.1.30). Catalysed by phenylacetate-CoA ligase: paaK (BMA10229_0935).
* Phenylacetyl-CoA <=> 2-(1,2-Epoxy-1,2-dihydrophenyl)acetyl-CoA. Phenylacetyl-CoA + Oxygen + NADPH + H+ <=> 2-(1,2-Epoxy-1,2-dihydrophenyl)acetyl-CoA + H2O + NADP+ (R09838, EC 1.14.13.149). Catalysed by ring-1,2-phenylacetyl-CoA epoxidase subunit PaaB: paaB (BMA10229_A1983); ring-1,2-phenylacetyl-CoA epoxidase subunit PaaC: paaC (BMA10229_A1982); ring-1,2-phenylacetyl-CoA epoxidase subunit PaaE: paaE (BMA10229_A1980).
* 2-(1,2-Epoxy-1,2-dihydrophenyl)acetyl-CoA <=> 2-Oxepin-2(3H)-ylideneacetyl-CoA (R09837, EC 5.3.3.18). Catalysed by 2-(1,2-epoxy-1,2-dihydrophenyl)acetyl-CoA isomerase: paaB (BMA10229_0933).
* 3-Oxo-5,6-dehydrosuberyl-CoA <=> 5-Carboxy-2-pentenoyl-CoA. 3-Oxo-5,6-dehydrosuberyl-CoA + CoA <=> 5-Carboxy-2-pentenoyl-CoA + Acetyl-CoA (R09839, EC 2.3.1.223). Catalysed by 2-(1,2-epoxy-1,2-dihydrophenyl)acetyl-CoA isomerase: paaB.
* 5-Carboxy-2-pentenoyl-CoA <=> (3S)-3-Hydroxyadipyl-CoA. 5-Carboxy-2-pentenoyl-CoA + H2O <=> (3S)-3-Hydroxyadipyl-CoA (R06942, EC 4.2.1.17). Catalysed by enoyl-CoA hydratase: BMA10229_0930; 3-hydroxyacyl-CoA dehydrogenase / enoyl-CoA hydratase / 3-hydroxybutyryl-CoA epimerase: BMA10229_A1822.
* (3S)-3-Hydroxyadipyl-CoA <=> 3-Oxoadipyl-CoA. (3S)-3-Hydroxyadipyl-CoA + NAD+ <=> 3-Oxoadipyl-CoA + NADH + H+ (R06941, EC 1.1.1.35). Catalysed by 3-hydroxyacyl-CoA dehydrogenase / enoyl-CoA hydratase / 3-hydroxybutyryl-CoA epimerase: BMA10229_A1822.
* 3-Oxoadipyl-CoA <=> Succinyl-CoA. Succinyl-CoA + Acetyl-CoA <=> CoA + 3-Oxoadipyl-CoA (R00829, EC 2.3.1.16, 2.3.1.174). Catalysed by acetyl-CoA acyltransferase: BMA10229_A2332; 3-oxoadipyl-CoA thiolase: pcaF-1 (BMA10229_0932), pcaF-2 (BMA10229_2113).
* Acetate <=> Acetyl-CoA. ATP + Acetate + CoA <=> AMP + Diphosphate + Acetyl-CoA (R00235, EC 6.2.1.1). Catalysed by acetyl-CoA synthetase: acsA-1 (BMA10229_1080), acsA-2 (BMA10229_A0554).
* 10-Formyltetrahydrofolate <=> 5,10-Methenyltetrahydrofolate. 5,10-Methenyltetrahydrofolate + H2O <=> 10-Formyltetrahydrofolate + H+ (R01655, EC 3.5.4.9). Catalysed by methylenetetrahydrofolate dehydrogenase (NADP+) / methenyltetrahydrofolate cyclohydrolase: folD (BMA10229_A3085).
* 5,10-Methenyltetrahydrofolate <=> 5,10-Methylenetetrahydrofolate. 5,10-Methylenetetrahydrofolate + NADP+ <=> 5,10-Methenyltetrahydrofolate + NADPH (R01220, EC 1.5.1.5). Catalysed by methylenetetrahydrofolate dehydrogenase (NADP+) / methenyltetrahydrofolate cyclohydrolase: folD.
* 5,10-Methylenetetrahydrofolate <=> 5-Methyltetrahydrofolate. 5-Methyltetrahydrofolate + NAD+ <=> 5,10-Methylenetetrahydrofolate + NADH + H+ (R07168, EC 1.5.1.54). Catalysed by methylenetetrahydrofolate reductase (NADH): metF (BMA10229_A1703).
* 5-Aminopentanal <=> 5-Aminopentanoate. 5-Aminopentanal + NAD+ + H2O <=> 5-Aminopentanoate + NADH + H+ (R12215, EC 1.2.1.19). Catalysed by aminobutyraldehyde dehydrogenase: BMA10229_2160.
* (2R)-3-Sulfolactate <=> 3-Sulfopyruvate. (2R)-3-Sulfolactate + NAD+ <=> 3-Sulfopyruvate + NADH + H+ (R07136, EC 1.1.1.37). Catalysed by malate dehydrogenase: mdh.
* D-Galactonate <=> 2-Dehydro-3-deoxy-D-galactonate. D-Galactonate <=> 2-Dehydro-3-deoxy-D-galactonate + H2O (R03033, EC 4.2.1.6). Catalysed by galactonate dehydratase: BMA10229_A2383.
* 2-Dehydro-3-deoxy-D-gluconate <=> 2-Dehydro-3-deoxy-6-phospho-D-gluconate. ATP + 2-Dehydro-3-deoxy-D-gluconate <=> ADP + 2-Dehydro-3-deoxy-6-phospho-D-gluconate (R01541, EC 2.7.1.45). Catalysed by 2-dehydro-3-deoxygluconokinase: BMA10229_A0090.
* 3-Oxopropanoate <=> Acetyl-CoA. 3-Oxopropanoate + CoA + NAD+ <=> Acetyl-CoA + CO2 + NADH + H+ (R00705, EC 1.2.1.18, 1.2.1.27). Catalysed by malonate-semialdehyde dehydrogenase (acetylating) / methylmalonate-semialdehyde dehydrogenase: mmsA_2 (BMA10229_0157), mmsA_1 (BMA10229_A1611).
* 3-Oxopropanoate <=> Acetyl-CoA. 3-Oxopropanoate + CoA + NADP+ <=> Acetyl-CoA + CO2 + NADPH + H+ (R00706, EC 1.2.1.18). Catalysed by malonate-semialdehyde dehydrogenase (acetylating) / methylmalonate-semialdehyde dehydrogenase: mmsA_2, mmsA_1.
* (S)-Malate <=> Pyruvate + CO2. (S)-Malate + NADP+ <=> Pyruvate + CO2 + NADPH + H+ (R00216, EC 1.1.1.40). Catalysed by malate dehydrogenase (oxaloacetate-decarboxylating)(NADP+): maeB1 (BMA10229_A1256), maeB-2 (BMA10229_A1969).
* Benzaldehyde <=> Benzoate. Benzaldehyde + NAD+ + H2O <=> Benzoate + NADH + H+ (R01419, EC 1.2.1.28). Catalysed by benzaldehyde dehydrogenase (NAD): BMA10229_A2481.
* Nitrate <=> Nitrite. Nitrate + Hydroquinone <=> Nitrite + Quinone + H2O (R09497, EC 1.7.5.1). Catalysed by nitrate reductase / nitrite oxidoreductase, alpha subunit: narG; nitrate reductase / nitrite oxidoreductase, beta subunit: narH; nitrate reductase gamma subunit: narI.
* Acetaldehyde <=> Acetate. Acetaldehyde + NAD+ + H2O <=> Acetate + NADH + H+ (R00710, EC 1.2.1.3). Catalysed by aldehyde dehydrogenase (NAD+): aldA (BMA10229_A0102), BMA10229_A3006.
* Acetaldehyde <=> Acetate. Acetaldehyde + NADP+ + H2O <=> Acetate + NADPH + H+ (R00711, EC 1.2.1.-). Catalysed by aldehyde dehydrogenase: BMA10229_A1552.
* Glycolate <=> Glyoxylate. Glycolate + NADP+ <=> Glyoxylate + NADPH + H+ (R00465, EC 1.1.1.79). Catalysed by glyoxylate/hydroxypyruvate/2-ketogluconate reductase: gyaR.
* Glycolate <=> Glyoxylate. Glycolate + Oxygen <=> Glyoxylate + Hydrogen peroxide (R00475, EC 1.1.3.15). Catalysed by glycolate dehydrogenase FAD-linked subunit: glcD (BMA10229_A1192); glycolate dehydrogenase FAD-binding subunit: glcE (BMA10229_A1191); glycolate dehydrogenase iron-sulfur subunit: glcF (BMA10229_A1190).
* Glycolate <=> Glyoxylate. Glycolate + Acceptor <=> Glyoxylate + Reduced acceptor (R00476, EC 1.1.99.14). Catalysed by glycolate dehydrogenase FAD-linked subunit: glcD; glycolate dehydrogenase FAD-binding subunit: glcE; glycolate dehydrogenase iron-sulfur subunit: glcF.
* Succinate <=> Succinyl-CoA. Succinyl-CoA + Acetate <=> Acetyl-CoA + Succinate (R10343, EC 2.8.3.18). Catalysed by succinyl-CoA:acetate CoA-transferase: BMA10229_1046.
* Fumarate + Acetoacetate <=> 4-Fumarylacetoacetate. Acetoacetate + Fumarate <=> 4-Fumarylacetoacetate + H2O (R01364, EC 3.7.1.2). Catalysed by fumarylacetoacetase: fahA (BMA10229_A2689); fumarylacetoacetate (FAA) hydrolase: BMA10229_A1349.
* (S)-Malate <=> Glyoxylate. (S)-Malate + CoA <=> Acetyl-CoA + H2O + Glyoxylate (R00472, EC 2.3.3.9). Catalysed by malate synthase: aceB (BMA10229_A3220).
* Pyruvate <=> Phosphoenolpyruvate. ATP + Pyruvate <=> ADP + Phosphoenolpyruvate (R00200, EC 2.7.1.40). Catalysed by pyruvate kinase: pyk (BMA10229_A2427).
* Phosphoenolpyruvate <=> 3-Phosphonopyruvate (R00661, EC 5.4.2.9). Catalysed by phosphoenolpyruvate phosphomutase: pepM (BMA10229_1051).
* Phosphonoacetaldehyde <=> Phosphonoacetate. Phosphonoacetaldehyde + NAD+ + H2O <=> Phosphonoacetate + NADH + H+ (R04251, EC 1.2.1.-). Catalysed by phosphonoacetaldehyde dehydrogenase: phnY (BMA10229_2215).
* Phosphonoacetate <=> Acetate. Phosphonoacetate + H2O <=> Acetate + Orthophosphate (R00318, EC 3.11.1.2). Catalysed by phosphonoacetate hydrolase: phnA (BMA10229_2214).
* Pyruvate <=> Acetyl-CoA. Pyruvate + CoA + NAD+ <=> Acetyl-CoA + CO2 + NADH + H+ (R00209, EC 1.2.1.104). Catalysed by pyruvate dehydrogenase E1 component: BMA10229_1841, aceE (BMA10229_A3090); dihydrolipoyl dehydrogenase: lpdA_3 (BMA10229_1318), lpdA_1 (BMA10229_A0164), lpdA_2 (BMA10229_A3092); pyruvate dehydrogenase E2 component (dihydrolipoyllysine-residue acetyltransferase): aceF (BMA10229_A3091).
* Succinate semialdehyde <=> Succinate. Succinate semialdehyde + NAD+ + H2O <=> Succinate + NADH + H+ (R00713, EC 1.2.1.16). Catalysed by succinate-semialdehyde dehydrogenase / glutarate-semialdehyde dehydrogenase: gabD.
* Succinate semialdehyde <=> Succinate. Succinate semialdehyde + NADP+ + H2O <=> Succinate + NADPH + H+ (R00714, EC 1.2.1.16, 1.2.1.79). Catalysed by succinate-semialdehyde dehydrogenase / glutarate-semialdehyde dehydrogenase: gabD.
* 4-Methylcatechol <=> 3-Methyl-cis,cis-hexadienedioate. 4-Methylcatechol + Oxygen <=> 3-Methyl-cis,cis-hexadienedioate (R05299, EC 1.13.11.1). Catalysed by catechol 1,2-dioxygenase: catA.
* 3-Methyl-cis,cis-hexadienedioate <=> 3-Methylmuconolactone (R09229, EC 5.5.1.1). Catalysed by muconate cycloisomerase: catB.
* Oxaloacetate <=> Phosphoenolpyruvate. GTP + Oxaloacetate <=> GDP + Phosphoenolpyruvate + CO2 (R00431, EC 4.1.1.32). Catalysed by phosphoenolpyruvate carboxykinase (GTP): pckG (BMA10229_A0620).
* Oxaloacetate <=> Phosphoenolpyruvate. ITP + Oxaloacetate <=> IDP + Phosphoenolpyruvate + CO2 (R00726, EC 4.1.1.32). Catalysed by phosphoenolpyruvate carboxykinase (GTP): pckG.
* L-Glutamate <=> L-Glutamine. 2 L-Glutamate + NADP+ <=> L-Glutamine + 2-Oxoglutarate + NADPH + H+ (R00114, EC 1.4.1.13). Catalysed by glutamate synthase (NADPH) large chain: gltB; glutamate synthase (NADPH) small chain: gltD.
* L-Glutamate <=> 2-Oxoglutarate. L-Glutamate + NAD+ + H2O <=> 2-Oxoglutarate + Ammonia + NADH + H+ (R00243, EC 1.4.1.3). Catalysed by glutamate dehydrogenase (NAD(P)+): gdhA.
* 2-Oxoglutarate <=> Succinyl-CoA. 2-Oxoglutarate + CoA + NAD+ <=> Succinyl-CoA + CO2 + NADH + H+ (R08549, EC 1.2.1.105). Catalysed by 2-oxoglutarate dehydrogenase E1 component: sucA (BMA10229_A0166); dihydrolipoyl dehydrogenase: lpdA_3, lpdA_1, lpdA_2; 2-oxoglutarate dehydrogenase E2 component (dihydrolipoamide succinyltransferase): sucB (BMA10229_A0165).
* 4-Aminobutanoate <=> Succinate semialdehyde. 4-Aminobutanoate + 2-Oxoglutarate <=> Succinate semialdehyde + L-Glutamate (R01648, EC 2.6.1.19). Catalysed by 4-aminobutyrate aminotransferase: gabT (BMA10229_2125).
* L-Glutamate <=> L-Glutamyl-tRNA(Glu). tRNA(Glu) + L-Glutamate + ATP <=> L-Glutamyl-tRNA(Glu) + Diphosphate + AMP (R05578, EC 6.1.1.17). Catalysed by glutamyl-tRNA synthetase: gltX (BMA10229_A3210).
* L-Glutamyl-tRNA(Glu) <=> (S)-4-Amino-5-oxopentanoate. L-Glutamyl-tRNA(Glu) + NADPH + H+ <=> (S)-4-Amino-5-oxopentanoate + tRNA(Glu) + NADP+ (R04109, EC 1.2.1.70). Catalysed by glutamyl-tRNA reductase: hemA (BMA10229_0971).
* (S)-4-Amino-5-oxopentanoate <=> 5-Aminolevulinate. 5-Aminolevulinate <=> (S)-4-Amino-5-oxopentanoate (R02272, EC 5.4.3.8). Catalysed by glutamate-1-semialdehyde 2,1-aminomutase: BMA10229_1271, hemL (BMA10229_A2601).
* 5-Aminolevulinate <=> Porphobilinogen. 2 5-Aminolevulinate <=> Porphobilinogen + 2 H2O (R00036, EC 4.2.1.24). Catalysed by porphobilinogen synthase: hemB (BMA10229_A1954).
* Porphobilinogen <=> Hydroxymethylbilane. 4 Porphobilinogen + H2O <=> Hydroxymethylbilane + 4 Ammonia (R00084, EC 2.5.1.61). Catalysed by hydroxymethylbilane synthase: hemC (BMA10229_A3000).
* Hydroxymethylbilane <=> Uroporphyrinogen III. Hydroxymethylbilane <=> Uroporphyrinogen III + H2O (R03165, EC 4.2.1.75). Catalysed by uroporphyrinogen III methyltransferase / synthase: BMA10229_A3001.
* Uroporphyrinogen III <=> Precorrin 2. 2 S-Adenosyl-L-methionine + Uroporphyrinogen III <=> 2 S-Adenosyl-L-homocysteine + Precorrin 2 (R03194, EC 2.1.1.107). Catalysed by uroporphyrin-III C-methyltransferase: cobA-2 (BMA10229_0334), cobA-1 (BMA10229_A2942); uroporphyrinogen III methyltransferase / synthase: BMA10229_A3001.
* Isocitrate <=> Glyoxylate. Isocitrate <=> Succinate + Glyoxylate (R00479, EC 4.1.3.1). Catalysed by isocitrate/methylisocitrate lyase: aceA.
* 3-Phospho-D-glycerate <=> 3-Phosphonooxypyruvate. 3-Phospho-D-glycerate + NAD+ <=> 3-Phosphonooxypyruvate + NADH + H+ (R01513, EC 1.1.1.95). Catalysed by D-3-phosphoglycerate dehydrogenase / 2-oxoglutarate reductase: BMA10229_A2269.
* Glycerone phosphate <=> Methylglyoxal. Glycerone phosphate <=> Methylglyoxal + Orthophosphate (R01016, EC 4.2.3.3). Catalysed by methylglyoxal synthase: mgsA (BMA10229_A0788).
* D-Ribose 5-phosphate <=> 5-Phospho-alpha-D-ribose 1-diphosphate. ATP + D-Ribose 5-phosphate <=> AMP + 5-Phospho-alpha-D-ribose 1-diphosphate (R01049, EC 2.7.6.1). Catalysed by ribose-phosphate pyrophosphokinase: prsA (BMA10229_A1502).
* D-Lysine <=> 6-Amino-2-oxohexanoate. D-Lysine + 2-Oxo acid <=> 6-Amino-2-oxohexanoate + D-Amino acid (R02851, EC 2.6.1.21). Catalysed by D-alanine transaminase: BMA10229_A1370.
* Delta1-Piperideine-2-carboxylate <=> L-Pipecolate. L-Pipecolate + NAD+ <=> Delta1-Piperideine-2-carboxylate + NADH + H+ (R02201, EC 1.5.1.1). Catalysed by 1-piperideine-2-carboxylate/1-pyrroline-2-carboxylate reductase [NAD(P)H]: BMA10229_0536.
* L-Serine <=> O-Acetyl-L-serine. L-Serine + Acetyl-CoA <=> O-Acetyl-L-serine + CoA (R00586, EC 2.3.1.30). Catalysed by serine O-acetyltransferase: BMA10229_0196, BMA10229_1477, cysE (BMA10229_A3151).
* L-Serine <=> 5,10-Methylenetetrahydromethanopterin. L-Serine + 5,6,7,8-Tetrahydromethanopterin <=> 5,10-Methylenetetrahydromethanopterin + Glycine + H2O (R09099, EC 2.1.2.1). Catalysed by glycine hydroxymethyltransferase: glyA_2, glyA_1.
* 2-Phospho-D-glycerate <=> 3-Phospho-D-glycerate (R01518, EC 5.4.2.11). Catalysed by 2,3-bisphosphoglycerate-dependent phosphoglycerate mutase: gpmA (BMA10229_A1411); 2,3-bisphosphoglycerate-dependent phosphoglycerate mutase: BMA10229_A1125.
* alpha-D-Glucose 6-phosphate <=> beta-D-Fructose 6-phosphate (R02740, EC 5.3.1.9). Catalysed by glucose-6-phosphate isomerase: pgi.
* Toluate <=> cis-1,2-Dihydroxy-4-methylcyclohexa-3,5-diene-1-carboxylate. Toluate + Oxygen + NADPH + H+ <=> cis-1,2-Dihydroxy-4-methylcyclohexa-3,5-diene-1-carboxylate + NADP+ (R05291, EC 1.14.12.-). Catalysed by benzoate/toluate 1,2-dioxygenase subunit alpha: benA; benzoate/toluate 1,2-dioxygenase subunit beta: benB; benzoate/toluate 1,2-dioxygenase reductase component: benC.
* cis-1,2-Dihydroxy-4-methylcyclohexa-3,5-diene-1-carboxylate <=> 4-Methylcatechol. cis-1,2-Dihydroxy-4-methylcyclohexa-3,5-diene-1-carboxylate + NADP+ <=> 4-Methylcatechol + CO2 + NADPH + H+ (R05293, EC 1.3.1.67). Catalysed by dihydroxycyclohexadiene carboxylate dehydrogenase: benD.
* Homogentisate <=> 4-Maleylacetoacetate. Homogentisate + Oxygen <=> 4-Maleylacetoacetate (R02519, EC 1.13.11.5). Catalysed by homogentisate 1,2-dioxygenase: hmgA (BMA10229_A2688).
* 4-Maleylacetoacetate <=> 4-Fumarylacetoacetate (R03181, EC 5.2.1.2). Catalysed by maleylacetoacetate isomerase: maiA (BMA10229_A1492).
* 3-Fumarylpyruvate <=> Fumarate + Pyruvate. 3-Fumarylpyruvate + H2O <=> Fumarate + Pyruvate (R01085, EC 3.7.1.20). Catalysed by fumarylpyruvate hydrolase: BMA10229_0429.
* 4-Hydroxybenzoate <=> Phenol. 4-Hydroxybenzoate <=> Phenol + CO2 (R01238, EC 4.1.1.61). Catalysed by flavin prenyltransferase: ubiX (BMA10229_0975).
* 3,4-Dihydroxybenzoate <=> 3-Carboxy-cis,cis-muconate. 3,4-Dihydroxybenzoate + Oxygen <=> 3-Carboxy-cis,cis-muconate (R01631, EC 1.13.11.3). Catalysed by protocatechuate 3,4-dioxygenase, alpha subunit: pcaG (BMA10229_0244); protocatechuate 3,4-dioxygenase, beta subunit: pcaH (BMA10229_0245).
* Formate <=> CO2. Formate + NAD+ <=> H+ + CO2 + NADH (R00519, EC 1.17.1.9). Catalysed by formate dehydrogenase major subunit: BMA10229_A0967; formate dehydrogenase iron-sulfur subunit: fdoH (BMA10229_1899), fdsB (BMA10229_A0966); formate dehydrogenase subunit gamma: fdoI (BMA10229_1900), fdsG (BMA10229_A0965).
* 4-Hydroxybenzoate <=> 3,4-Dihydroxybenzoate. 4-Hydroxybenzoate + Oxygen + NADPH + H+ <=> 3,4-Dihydroxybenzoate + NADP+ + H2O (R01298, EC 1.14.13.2). Catalysed by p-hydroxybenzoate 3-monooxygenase: pobA (BMA10229_1481).
* Benzoate <=> (1R,6S)-1,6-Dihydroxycyclohexa-2,4-diene-1-carboxylate. Benzoate + NADPH + H+ + Oxygen <=> (1R,6S)-1,6-Dihydroxycyclohexa-2,4-diene-1-carboxylate + NADP+ (R05622, EC 1.14.12.10). Catalysed by benzoate/toluate 1,2-dioxygenase subunit alpha: benA; benzoate/toluate 1,2-dioxygenase subunit beta: benB; benzoate/toluate 1,2-dioxygenase reductase component: benC.
* Formaldehyde <=> Formate. Formaldehyde + NAD+ + H2O <=> Formate + NADH + H+ (R00604, EC 1.2.1.46). Catalysed by glutathione-independent formaldehyde dehydrogenase: fdhA (BMA10229_1008).
* S-(Hydroxymethyl)glutathione <=> S-Formylglutathione. S-(Hydroxymethyl)glutathione + NAD+ <=> S-Formylglutathione + NADH + H+ (R06983, EC 1.1.1.284). Catalysed by S-(hydroxymethyl)glutathione dehydrogenase / alcohol dehydrogenase: BMA10229_A2456.
* S-Formylglutathione <=> Formate. S-Formylglutathione + H2O <=> Formate + Glutathione (R00527, EC 3.1.2.12). Catalysed by S-formylglutathione hydrolase: fghA (BMA10229_A2457).
* 3-Hydroxybenzaldehyde <=> 3-Hydroxybenzoate. 3-Hydroxybenzaldehyde + NAD+ + H2O <=> 3-Hydroxybenzoate + NADH + H+ (R07667, EC 1.2.1.28). Catalysed by benzaldehyde dehydrogenase (NAD): BMA10229_A2481.
* 4-Hydroxybenzaldehyde <=> 4-Hydroxybenzoate. 4-Hydroxybenzaldehyde + NAD+ + H2O <=> 4-Hydroxybenzoate + NADH + H+ (R01293, EC 1.2.1.28). Catalysed by benzaldehyde dehydrogenase (NAD): BMA10229_A2481.
* D-Gluconic acid <=> 6-Phospho-D-gluconate. ATP + D-Gluconic acid <=> ADP + 6-Phospho-D-gluconate (R01737, EC 2.7.1.12). Catalysed by gluconokinase: gntK (BMA10229_A1217).
* D-Gluconic acid <=> 2-Keto-D-gluconic acid. D-Gluconic acid + NADP+ <=> 2-Keto-D-gluconic acid + NADPH + H+ (R01739, EC 1.1.1.215). Catalysed by glyoxylate/hydroxypyruvate/2-ketogluconate reductase: gyaR.
* L-Aspartate 4-semialdehyde <=> (2S,4S)-4-Hydroxy-2,3,4,5-tetrahydrodipicolinate. L-Aspartate 4-semialdehyde + Pyruvate <=> (2S,4S)-4-Hydroxy-2,3,4,5-tetrahydrodipicolinate + H2O (R10147, EC 4.3.3.7). Catalysed by 4-hydroxy-tetrahydrodipicolinate synthase: BMA10229_A0869, dapA (BMA10229_A3137).
* 2-Oxohept-3-enedioate <=> 2,4-Dihydroxyhept-2-enedioate. 2-Oxohept-3-enedioate + H2O <=> 2,4-Dihydroxyhept-2-enedioate (R04132, EC 4.2.1.-). Catalysed by 2-oxo-hept-3-ene-1,7-dioate hydratase: hpaH (BMA10229_0105).
* 3-Hydroxypimeloyl-CoA <=> 3-Oxopimeloyl-CoA. 3-Hydroxypimeloyl-CoA + NAD+ <=> 3-Oxopimeloyl-CoA + NADH + H+ (R05305, EC 1.1.1.35). Catalysed by 3-hydroxyacyl-CoA dehydrogenase / enoyl-CoA hydratase / 3-hydroxybutyryl-CoA epimerase: BMA10229_A1822; 3-hydroxyacyl-CoA dehydrogenase: BMA10229_A1382, BMA10229_A2331, BMA10229_A3376.
* 3-Oxopimeloyl-CoA <=> Glutaryl-CoA. 3-Oxopimeloyl-CoA + CoA <=> Glutaryl-CoA + Acetyl-CoA (R05586, EC 2.3.1.16). Catalysed by acetyl-CoA acyltransferase: BMA10229_A2332.
* Xanthine <=> Urate. Xanthine + NAD+ + H2O <=> Urate + NADH + H+ (R02103, EC 1.17.1.4). Catalysed by xanthine dehydrogenase small subunit: xdhA (BMA10229_A2705); xanthine dehydrogenase large subunit: BMA10229_A2706.
* Allantoate <=> (S)-Ureidoglycolate + Urea. Allantoate + H2O <=> (S)-Ureidoglycolate + Urea (R02422, EC 3.5.3.4). Catalysed by allantoicase: BMA10229_A1237, BMA10229_A3305.
* Urea <=> HCO3- + Ammonia. Urea + 2 H2O <=> HCO3- + 2 Ammonia (R13420, EC 3.5.1.5). Catalysed by urease subunit alpha: ureC (BMA10229_A2557); urease subunit beta: ureB (BMA10229_A2558); urease subunit gamma: ureA (BMA10229_A2559).
* Ammonia <=> L-Glutamine. ATP + L-Glutamate + Ammonia <=> ADP + Orthophosphate + L-Glutamine (R00253, EC 6.3.1.2). Catalysed by glutamine synthetase: BMA10229_A2930, glnA (BMA10229_A3067).
* Acrylic acid <=> Acrylamide. Acrylic acid + Ammonia <=> Acrylamide + H2O (R05551, EC 3.5.1.4). Catalysed by amidase: BMA10229_0577, pam (BMA10229_1368), BMA10229_A0768, nylA (BMA10229_A1704).
* Sulfite <=> Sulfate. Sulfite + Quinone + H2O <=> Sulfate + Hydroquinone (R11487, EC 1.8.5.6). Catalysed by sulfite dehydrogenase (quinone) subunit SoeA: BMA10229_1355; sulfite dehydrogenase (quinone) subunit SoeB: BMA10229_1356; sulfite dehydrogenase (quinone) subunit SoeC: BMA10229_1357.
* O-Succinyl-L-homoserine + Hydrogen sulfide <=> L-Homocysteine + Succinate (R01288, EC 2.5.1.-). Catalysed by O-succinylhomoserine sulfhydrylase: metZ (BMA10229_1865).
* 3-Oxoadipate <=> 3-Oxoadipyl-CoA. Succinyl-CoA + 3-Oxoadipate <=> Succinate + 3-Oxoadipyl-CoA (R02990, EC 2.8.3.6). Catalysed by 3-oxoadipate CoA-transferase, alpha subunit: pcaI (BMA10229_1482); 3-oxoadipate CoA-transferase, beta subunit: pcaJ (BMA10229_1483).
* Thiosulfate <=> Sulfite. Thiosulfate + Cyanide ion <=> Sulfite + Thiocyanate (R01931, EC 2.8.1.1). Catalysed by thiosulfate/3-mercaptopyruvate sulfurtransferase: BMA10229_1700.
* Carbamoyl phosphate <=> Ammonia + CO2. ATP + Ammonia + HCO3- <=> ADP + Carbamoyl phosphate + H2O (R00150, EC 2.7.2.2). Catalysed by carbamate kinase: arcC (BMA10229_A0246).
* D-Glucose 1-phosphate <=> UDP-glucose. UTP + D-Glucose 1-phosphate <=> Diphosphate + UDP-glucose (R00289, EC 2.7.7.9). Catalysed by UTP--glucose-1-phosphate uridylyltransferase: galU-2 (BMA10229_1876), galU-1 (BMA10229_A0423).
* UDP-glucose <=> UDP-glucuronate. UDP-glucose + H2O + 2 NAD+ <=> UDP-glucuronate + 2 NADH + 2 H+ (R00286, EC 1.1.1.22). Catalysed by UDPglucose 6-dehydrogenase: ugd (BMA10229_A0942).
* O-Phospho-L-serine <=> L-Serine. O-Phospho-L-serine + H2O <=> L-Serine + Orthophosphate (R00582, EC 3.1.3.3). Catalysed by phosphoserine phosphatase: serB (BMA10229_A0094).
* (R)-Lactate <=> Pyruvate. (R)-Lactate + NAD+ <=> Pyruvate + NADH + H+ (R00704, EC 1.1.1.28). Catalysed by D-lactate dehydrogenase: ldhA (BMA10229_A2695).
* Ethanol <=> Acetaldehyde. Ethanol + NADP+ <=> Acetaldehyde + NADPH + H+ (R00746, EC 1.1.1.2). Catalysed by alcohol dehydrogenase (NADP+): BMA10229_A2188.
* Ethanol <=> Acetaldehyde. Ethanol + NAD+ <=> Acetaldehyde + NADH + H+ (R00754, EC 1.1.1.1). Catalysed by S-(hydroxymethyl)glutathione dehydrogenase / alcohol dehydrogenase: BMA10229_A2456.
* D-Fructose 1-phosphate <=> Glycerone phosphate. D-Fructose 1-phosphate <=> Glycerone phosphate + D-Glyceraldehyde (R02568, EC 4.1.2.13). Catalysed by fructose-bisphosphate aldolase, class II: cbbA.
* D-Glucose 1-phosphate <=> alpha-D-Glucose. D-Glucose 1-phosphate + H2O <=> alpha-D-Glucose + Orthophosphate (R00947, EC 3.1.3.10). Catalysed by glucose-1-phosphatase: BMA10229_0888.
* alpha-D-Glucose <=> beta-D-Glucose (R01602, EC 5.1.3.3). Catalysed by aldose 1-epimerase: BMA10229_A1262.
* D-Glucono-1,5-lactone <=> D-Gluconic acid. D-Glucono-1,5-lactone + H2O <=> D-Gluconic acid (R01519, EC 3.1.1.17). Catalysed by gluconolactonase: BMA10229_1470, BMA10229_1473.
* beta-D-Glucose <=> beta-D-Glucose 6-phosphate. ATP + beta-D-Glucose <=> ADP + beta-D-Glucose 6-phosphate (R01600, EC 2.7.1.2). Catalysed by glucokinase: BMA10229_A2612.

This pathway is Microbial metabolism in diverse environments - Burkholderia mallei NCTC 10229.
KEGG pathway bml01120
